One subsystem of EMBL GEMs Enterococcus cecorum SA3, a genome-scale metabolic model of Enterococcus cecorum SA3: 28 reactions and 2 genes.
The model file names no subsystems; reactions are grouped by the subsystem or pathway that their identifiers have in BiGG, VMH, KEGG or MetaCyc, so a group may be only a fragment of its pathway.

- Adenine [extracellular space] <=> Adenine [periplasm]. Adenine transport via diffusion (extracellular to periplasm), no gene assigned.
- N-Acetyl-D-glucosamine(anhydrous)N-Acetylmuramic acid [extracellular space] <=> N-Acetyl-D-glucosamine(anhydrous)N-Acetylmuramic acid [periplasm]. GlcNAc-anhMurNAc transport via diffusion (extracellular to periplasm), no gene assigned.
- L-Ascorbate [extracellular space] <=> L-Ascorbate [periplasm]. L-ascorbate transport via diffusion (extracellular to periplasm), no gene assigned.
- Cadmium [extracellular space] <=> Cadmium [periplasm]. Cadmium (Cd+2) transport via diffusion (extracellular to periplasm), no gene assigned.
- Cellobiose [extracellular space] <=> Cellobiose [periplasm]. Cellobiose transport transport via diffusion extracellular to periplasm, encoded by WP_047338863.1.
- Cellobiose [periplasm] => Cellobiose [cytosol]. Cellobiose transport via permease, no gene assigned.
- Chloride [extracellular space] <=> Chloride [periplasm]. Chloride (Cl-1) transport via diffusion (extracellular to periplasm), no gene assigned.
- CO2 [extracellular space] <=> CO2 [periplasm]. CO2 transport via diffusion (extracellular to periplasm), no gene assigned.
- L-Cysteine [extracellular space] <=> L-Cysteine [periplasm]. L-cysteine transport via diffusion (extracellular to periplasm), no gene assigned.
- D Arabinose [extracellular space] <=> D Arabinose [periplasm]. D-arabinose transport via diffusion (extracellular to periplasm), encoded by WP_047338863.1.
- D-Fructuronate [extracellular space] <=> D-Fructuronate [periplasm]. D-fructuronate transport via diffusion (extracellular), no gene assigned.
- Beta D-Galactose [extracellular space] <=> Beta D-Galactose [periplasm]. Beta D-galactose transport via diffusion (extracellular to periplasm), no gene assigned.
- L-Galactonate [extracellular space] <=> L-Galactonate [periplasm]. L-galactonate transport via diffusion (extracellular to periplasm), no gene assigned.
- D-Glucose [extracellular space] <=> D-Glucose [periplasm]. Glucose transport via diffusion (extracellular to periplasm), no gene assigned.
- H2O [extracellular space] <=> H2O [periplasm]. H2O transport via diffusion (extracellular to periplasm), spontaneous (no gene).
- Melibiose [extracellular space] <=> Melibiose [periplasm]. Melibiose transport via diffusion (extracellular to periplasm), no gene assigned.
- S-Methyl-L-methionine [extracellular space] <=> S-Methyl-L-methionine [periplasm]. S-methyl-L-methionine transport via diffusion (extracellular to periplasm), no gene assigned.
- Ammonium [extracellular space] <=> Ammonium [periplasm]. Ammonia transport via diffusion (extracellular to periplasm), spontaneous (no gene).
- O2 [extracellular space] <=> O2 [periplasm]. Oxygen transport via diffusion (extracellular to periplasm), no gene assigned.
- Putrescine [extracellular space] <=> Putrescine [periplasm]. Putrescine transport via diffusion (extracellular to periplasm), no gene assigned.
- Raffinose [extracellular space] <=> Raffinose [periplasm]. Raffinose transport transport via diffusion extracellular to periplasm, encoded by WP_047338863.1.
- D-Ribose [extracellular space] <=> D-Ribose [periplasm]. Ribose transport via diffusion (extracellular to periplasm), no gene assigned.
- Salicin [extracellular space] <=> Salicin [periplasm]. Salicin transport transport via diffusion extracellular to periplasm, encoded by WP_047338863.1.
- L-Serine [extracellular space] <=> L-Serine [periplasm]. L-serine transport via diffusion (extracellular to periplasm), no gene assigned.
- Sucrose [extracellular space] <=> Sucrose [periplasm]. Sucrose transport transport via diffusion (extracellular to periplasm), no gene assigned.
- Sucrose [periplasm] => Sucrose [cytosol]. Sucrose transport via permease, encoded by WP_060470577.1.
- UMP [extracellular space] <=> UMP [periplasm]. UMP transport via diffusion (extracellular to periplasm), no gene assigned.
- Uracil [extracellular space] <=> Uracil [periplasm]. Uracil transport via diffusion (extracellular to periplasm), no gene assigned.

Genes: WP_047338863.1, WP_060470577.1

Subsystem: Transport, Outer Membrane Porin